Genome-scale metabolic model of Aspergillus oryzae (rpazuki/Organisms-Of-Interest), a genome-scale metabolic model of an organism or community that the file does not name: subsystems with one or two reactions

Protein formation
- 0.095 L-alanine + 0.044 L-arginine + 0.046 L-asparagine + 0.046 L-aspartate + 0.011 L-cysteine + 0.08 L-glutamine + 0.08 L-glutamate + 0.094 glycine + 0.02 L-histidine + 0.045 L-isoleucine + 0.069 L-leucine + 0.057 L-lysine + 0.014 L-methionine + 0.031 L-phenylalanine + 0.047 L-proline + 0.066 L-serine + 0.048 L-threonine + 0.018 L-tryptophan + 0.028 L-tyrosine + 0.064 L-valine => protein in the cytosol. Protein formation, no gene assigned.

RNA formation
- 0.256 ATP + 0.196 CTP + 0.286 GTP + 0.262 UTP => ribonucleic acids in the cytosol. RNA formation, no gene assigned.

DNA formation
- 0.242 dATP + 0.258 dCTP + 0.258 dGTP + 0.242 dTTP => deoxyribonucleic acids in the cytosol. DNA formation, no gene assigned.

Acyl-ACP formation
- 0.272 palmitoyl-[acp] + 0.0051 hexadecenoyl-[acp] + 0.0304 stearoyl-[acp] + 0.1534 oleoyl-[acp] + 0.6673 linolenoyl-[acp] + 0.0404 octadecatrienoyl-[acp] => acyl-[acp] in the cytosol. Acyl-[acp] formation, no gene assigned.
- 0.5856 palmitoyl-[acp] + 0.0144 hexadecenoyl-[acp] + 0.0543 stearoyl-[acp] + 0.4261 oleoyl-[acp] + 1.9754 linolenoyl-[acp] + 0.0744 octadecatrienoyl-[acp] => acyl-[acp] (for phospholipids) in the cytosol. Acyl-[acp] formation (for phospholipids), no gene assigned.

Free fatty acid formation
- acyl-[acp] => free fatty acids + acyl-carrier protein in the cytosol. Free fatty acid formation, no gene assigned.

Biomass formation
- 1.51453 1,3-beta-D-glucan + 49 ATP + 0.40759 chitin + 0.02836 deoxyribonucleic acids + 0.01365 free fatty acids + 0.08952 glycerol + 0.00212 glycogen + 0.21333 D-mannitol + 0.00903 phosphatidylamine + 0.03356 phosphatidylcholines + 0.01468 phosphatidylethanolamines + 3.50075 protein + 0.00564 phosphatidylserine + 0.18259 ribonucleic acids + 0.02617 triglycerides => 49 ADP + biomass + 49 phosphate in the cytosol. Biomass formation, no gene assigned.
- 1.67553 1,3-beta-D-glucan + 49 ATP + 0.45091 chitin + 0.02833 deoxyribonucleic acids + 0.01163 free fatty acids + 0.00212 glycogen + 0.35514 D-mannitol + 0.00769 phosphatidylamine + 0.02859 phosphatidylcholines + 0.0125 phosphatidylethanolamines + 3.23438 protein for biomass and amylase + 0.00481 phosphatidylserine + 0.16861 ribonucleic acids + 0.0223 triglycerides => 49 ADP + biomass + 49 phosphate in the cytosol. Biomass formation CF, no gene assigned. Closed in the default model.

Amylase formation
- 0.078 L-alanine + 0.021 L-arginine + 0.054 L-asparagine + 0.086 L-aspartate + 4 ATP + 0.019 L-cysteine + 0.04 L-glutamine + 0.025 L-glutamate + 0.086 glycine + 0.015 L-histidine + 0.059 L-isoleucine + 0.071 L-leucine + 0.042 L-lysine + 0.019 L-methionine + 0.029 L-phenylalanine + 0.042 L-proline + 0.075 L-serine + 0.082 L-threonine + 0.021 L-tryptophan + 0.073 L-tyrosine + 0.065 L-valine => 4 ADP + alpha-amylase + 4 phosphate in the cytosol. Amylase formation, no gene assigned.

Protein+Amylase production
- 0.123 L-alanine + 0.051 L-arginine + 0.065 L-asparagine + 0.076 L-aspartate + 5.412 ATP + 0.018 L-cysteine + 0.094 L-glutamine + 0.089 L-glutamate + 0.124 glycine + 0.025 L-histidine + 0.066 L-isoleucine + 0.094 L-leucine + 0.072 L-lysine + 0.021 L-methionine + 0.041 L-phenylalanine + 0.062 L-proline + 0.092 L-serine + 0.077 L-threonine + 0.025 L-tryptophan + 0.054 L-tyrosine + 0.087 L-valine => 5.412 ADP + 5.412 phosphate + protein for biomass and amylase in the cytosol. Protein+Amylase production, no gene assigned.

Maintenance requirements (non-growth associated)
- ATP + H2O => ADP + hydrogen + phosphate in the cytosol. Maintenance requirements (non-growth associated), no gene assigned.

Glycerol phosphate shuttle
- sn-glycerol 3-phosphate [cytosol] => sn-glycerol 3-phosphate [mitochondrion]. Glycerol phosphate shuttle, no gene assigned.

Malate-Aspartate shuttle
- L-glutamate [cytosol] + L-aspartate [mitochondrion] <=> L-aspartate [cytosol] + L-glutamate [mitochondrion]. Aspartate shuttle, no gene assigned.
- (S)-malate [cytosol] + 2-oxoglutarate [mitochondrion] <=> 2-oxoglutarate [cytosol] + (S)-malate [mitochondrion]. Malate shuttle, no gene assigned.

Carnitine shuttle
- O-acetylcarnitine [cytosol] + carnitine [mitochondrion] => carnitine [cytosol] + O-acetylcarnitine [mitochondrion]. Carnitine carrier, encoded by AO090103000383.